One subsystem of SRR9205925.asm1 (Gibbons-Lab/2021_microbiome_course_data), a genome-scale metabolic model of an organism or community that the file does not name: 47 reactions and 19 genes.
The model file names no subsystems; reactions are grouped by the subsystem or pathway that their identifiers have in BiGG, VMH, KEGG or MetaCyc, so a group may be only a fragment of its pathway.

1. Adenylate kinase (Inorganic triphosphate), EC 2.7.4.3
   AMP + Inorganic triphosphate ⇌ ADP + Diphosphate  (cytosol)
   Genes: k141_88_74

2. Adenylate kinase (Inorganic triphosphate)
   AMP + Inorganic triphosphate ⇌ ADP + Diphosphate  (cytosol)
   Genes: k141_88_74

3. NCAIR synthetase and NCAIR mutase
   5-amino-1-(5-phospho-D-ribosyl)imidazole + ATP + Bicarbonate → 5-amino-1-(5-phospho-D-ribosyl)imidazole-4-carboxylate + ADP + H+ + Phosphate  (cytosol)
   Genes: k141_21_3

4. Aspartate carbamoyltransferase
   L-Aspartate + Carbamoyl phosphate → N-Carbamoyl-L-aspartate + H+ + Phosphate  (cytosol)
   Genes: k141_106_66

5. ATP pyridoxal 5'-phosphotransferase
   ATP + Pyridoxamine → ADP + Pyridoxamine 5'-phosphate + H+  (cytosol)
   Genes: k141_135_94

6. DTTP cytidine 5'-phosphotransferase
   Cytidine + DTTP ⇌ CMP + DTDP + H+  (cytosol)
   Genes: k141_89_80

7. CMP deaminase, EC 3.5.4.12
   CMP + H2O + H+ → Ammonium + UMP  (cytosol)
   Genes: k141_121_77 or k141_23_38

8. CTP synthase  NH3, EC 6.3.4.2
   ATP + Ammonium + UTP → ADP + CTP + 2 H+ + Phosphate  (cytosol)
   Genes: k141_67_66

9. Cytidine kinase (ATP)
   ATP + Cytidine → ADP + CMP + H+  (cytosol)
   Genes: k141_89_80

10. Cytidine kinase (GTP)
   Cytidine + GTP → CMP + GDP + H+  (cytosol)
   Genes: k141_89_80

11. Cytidylate kinase (dCMP,dGTP)
   Cytidine + DGTP ⇌ CMP + DGDP + H+  (cytosol)
   Genes: k141_89_80

12. DATP cytidine 5'-phosphotransferase
   Cytidine + DATP → CMP + DADP + H+  (cytosol)
   Genes: k141_89_80

13. DATP uridine 5'-phosphotransferase
   DATP + Uridine → DADP + UMP + H+  (cytosol)
   Genes: k141_89_80

14. DCTP cytidine 5'-phosphotransferase
   Cytidine + DCTP → CMP + DCDP + H+  (cytosol)
   Genes: k141_89_80

15. DGTP uridine 5'-phosphotransferase
   DGTP + Uridine → DGDP + UMP + H+  (cytosol)
   Genes: k141_89_80

16. Dihydoorotic acid dehydrogenase NAD
   (S)-Dihydroorotate + Nicotinamide adenine dinucleotide → H+ + Nicotinamide adenine dinucleotide - reduced + Orotate  (cytosol)
   Genes: k141_35_28 or (k141_35_124 and k141_35_125)

17. Deoxyribokinase
   ATP + Deoxyribose → 2-Deoxy-D-ribose 5-phosphate + ADP + H+  (cytosol)
   Genes: k141_94_44

18. DTTP uridine 5'-phosphotransferase
   DTTP + Uridine → DTDP + UMP + H+  (cytosol)
   Genes: k141_89_80

19. DUTP cytidine 5'-phosphotransferase
   Cytidine + DUTP → CMP + DUDP + H+  (cytosol)
   Genes: k141_89_80

20. DUTP uridine 5'-phosphotransferase
   DUTP + Uridine → DUDP + UMP + H+  (cytosol)
   Genes: k141_89_80

21. Glutamyl-tRNA synthetase
   ATP + L-Glutamate + TRNA (Glu) → AMP + L-Glutamyl-tRNA(Glu) + Diphosphate  (cytosol)
   Genes: k141_64_15

22. 5-Methylcytosine aminohydrolase, EC 3.5.4.1
   5-Methylcytosine + H2O + H+ → Ammonium + Thymine  (cytosol)
   Genes: k141_16_27

23. Nucleoside triphosphate pyrophosphorylase (ditp)
   DITP(4-) + H2O → DIMP C10H12N4O7P + Diphosphate + H+  (cytosol)
   Genes: k141_84_40

24. Nucleoside triphosphate pyrophosphorylase (xtp)
   H2O + XTP → Diphosphate + Xanthosine 5'-phosphate + H+  (cytosol)
   Genes: k141_84_40

25. Nucleoside triphosphate pyrophosphorylase (dgtp)
   DGTP + H2O → DGMP + Diphosphate + H+  (cytosol)
   Genes: k141_84_40

26. Nucleoside triphosphate pyrophosphorylase (gtp)
   GTP + H2O → GMP + Diphosphate + H+  (cytosol)
   Genes: k141_84_40

27. Nucleoside triphosphate pyrophosphorylase (utp)
   H2O + UTP → Diphosphate + UMP + H+  (cytosol)
   Genes: k141_84_40

28. Nucleoside triphosphate pyrophosphorylase (itp)
   H2O + ITP → IMP + Diphosphate + H+  (cytosol)
   Genes: k141_84_40

29. Purine-nucleoside phosphorylase (Adenosine)
   Adenosine + Phosphate ⇌ Adenine + Alpha-D-Ribose 1-phosphate  (cytosol)
   Genes: k141_92_170

30. Purine-nucleoside phosphorylase (Deoxyadenosine)
   Deoxyadenosine + Phosphate ⇌ 2-Deoxy-D-ribose 1-phosphate + Adenine  (cytosol)
   Genes: k141_92_170

31. Deoxyuridine phosphorylase
   Deoxyuridine + Phosphate ⇌ 2-Deoxy-D-ribose 1-phosphate + Uracil  (cytosol)
   Genes: k141_92_170

32. Purine-nucleoside phosphorylase (Deoxyguanosine)
   Deoxyguanosine + Phosphate ⇌ 2-Deoxy-D-ribose 1-phosphate + Guanine  (cytosol)
   Genes: k141_92_170

33. Purine-nucleoside phosphorylase (Deoxyinosine)
   Deoxyinosine + Phosphate ⇌ 2-Deoxy-D-ribose 1-phosphate + Hypoxanthine  (cytosol)
   Genes: k141_92_170

34. Purine-nucleoside phosphorylase (Inosine)
   Inosine + Phosphate ⇌ Hypoxanthine + Alpha-D-Ribose 1-phosphate  (cytosol)
   Genes: k141_92_170

35. Purine-nucleoside phosphorylase (Xanthosine)
   Phosphate + Xanthosine ⇌ Alpha-D-Ribose 1-phosphate + Xanthine  (cytosol)
   Genes: k141_92_170

36. Pyrimidine-nucleoside phosphorylase (cytosine)
   Cytidine + Phosphate ⇌ Cytosine + Alpha-D-Ribose 1-phosphate  (cytosol)

37. Purine-nucleoside phosphorylase (Guanosine)
   Guanosine + Phosphate → Guanine + Alpha-D-Ribose 1-phosphate  (cytosol)
   Genes: k141_92_170

38. Thymidine kinase (ATP:thymidine)
   ATP + Thymidine → ADP + DTMP + H+  (cytosol)
   Genes: k141_22_86

39. UTP cytidine 5'-phosphotransferase
   Cytidine + UTP → CMP + UDP + H+  (cytosol)
   Genes: k141_89_80

40. DCTP uridine 5'-phosphotransferase
   DCTP + Uridine → DCDP + UMP + H+  (cytosol)
   Genes: k141_89_80

41. UTP uridine 5'-phosphotransferase
   Uridine + UTP → UDP + UMP + H+  (cytosol)
   Genes: k141_89_80

42. Uridine kinase (ATP:Uridine)
   ATP + Uridine → ADP + UMP + H+  (cytosol)
   Genes: k141_89_80

43. Uridine kinase (GTP:Uridine)
   GTP + Uridine → GDP + UMP + H+  (cytosol)
   Genes: k141_89_80

44. Uridine kinase (ITP:Uridine)
   ITP + Uridine → IDP + UMP + H+  (cytosol)
   Genes: k141_89_80

45. ITP cytidine 5'-phosphotransferase
   Cytidine + ITP → CMP + IDP + H+  (cytosol)
   Genes: k141_133_227

46. Deoxyuridine kinase (ATP:Deoxyuridine)
   ATP + Deoxyuridine → ADP + DUMP + H+  (cytosol)
   Genes: k141_22_86

47. 5'-nucleotidase (dUMP)
   DUMP + H2O → Deoxyuridine + Phosphate  (cytosol)
   Genes: k141_113_13 or k141_22_86

Genes: k141_88_74, k141_21_3, k141_106_66, k141_135_94, k141_89_80, k141_121_77, k141_23_38, k141_67_66, k141_35_28, k141_35_124, k141_35_125, k141_94_44, k141_22_86, k141_92_170, k141_64_15, k141_16_27, k141_113_13, k141_84_40, k141_133_227

Subsystem: Nucleotide Metabolism